One subsystem of I48 (AGStecher/OMM12-Resource), a genome-scale metabolic model of Bacteroides caecimuris: 29 reactions and 8 genes.

reaction | equation | compartment | EC | gene rule | PMID
(S)-malate:NAD+ oxidoreductase | NAD + L-Malate <=> H+ + NADH + Oxaloacetate | cytosol | 1.1.1.37 | QQR18747_1 | -
acetyl-CoA:oxaloacetate C-acetyltransferase (thioester-hydrolysing) | H2O + Acetyl-CoA + Oxaloacetate => H+ + CoA + Citrate | cytosol | 2.3.3.3, 2.3.3.16, 2.3.3.1, 4.1.3.7 | QQR16643_1 | -
citrate hydroxymutase | Citrate <=> Isocitrate | cytosol | 4.2.1.3, 4.2.1.4 | QQR16641_1 | -
Isocitrate:NADP+ oxidoreductase (decarboxylating) | NADP + Isocitrate => CO2 + 2-Oxoglutarate + NADPH | cytosol | 1.1.1.42 | QQR16642_1 | -
Isocitrate:NADP+ oxidoreductase (decarboxylating) | NADP + Isocitrate <=> H+ + NADPH + Oxalosuccinate | cytosol | 1.1.1.42 | QQR16642_1 | -
oxalosuccinate carboxy-lyase (2-oxoglutarate-forming) | H+ + Oxalosuccinate => CO2 + 2-Oxoglutarate | cytosol | 1.1.1.42 | QQR16642_1 | -
Isocitrate:NADP+ oxidoreductase | NADP + D-threo-Isocitric acid <=> H+ + NADPH + Oxalosuccinate | cytosol | 1.1.1.42 | QQR16642_1 | -
Isocitrate:NADP+ oxidoreductase | NADP + D-erythro-Isocitric acid <=> H+ + NADPH + Oxalosuccinate | cytosol | 1.1.1.42 | QQR16642_1 | -
isocitrate hydro-lyase (cis-aconitate-forming) | Isocitrate <=> H2O + cis-Aconitate | cytosol | 4.2.1.3, 4.2.1.4 | QQR16641_1 | -
citrate hydro-lyase (cis-aconitate-forming) | Citrate <=> H2O + cis-Aconitate | cytosol | 4.2.1.3, 4.2.1.4 | QQR16641_1 | -
isocitrate hydro-lyase (cis-aconitate-forming) | D-threo-Isocitric acid <=> H2O + cis-Aconitate | cytosol | 4.2.1.3, 4.2.1.4 | QQR16641_1 | -
isocitrate hydro-lyase (cis-aconitate-forming) | D-erythro-Isocitric acid <=> H2O + cis-Aconitate | cytosol | 4.2.1.3, 4.2.1.4 | QQR16641_1 | -
citrate hydroxymutase | Citrate <=> D-threo-Isocitric acid | cytosol | 4.2.1.3, 4.2.1.4 | QQR16641_1 | -
Isocitrate:NADP+ oxidoreductase (decarboxylating) | NADP + D-threo-Isocitric acid => CO2 + 2-Oxoglutarate + NADPH | cytosol | 1.1.1.42 | QQR16642_1 | -
citrate hydroxymutase | Citrate <=> D-erythro-Isocitric acid | cytosol | 4.2.1.3, 4.2.1.4 | QQR16641_1 | -
Isocitrate:NADP+ oxidoreductase (decarboxylating) | NADP + D-erythro-Isocitric acid => CO2 + 2-Oxoglutarate + NADPH | cytosol | 1.1.1.42 | QQR16642_1 | -
(S)-Malate:oxygen oxidoreductase | O2 + L-Malate => Oxaloacetate + H2O2 | cytosol | 1.1.5.4, 1.1.3.3 | - | -
(S)-malate hydro-lyase (fumarate-forming) | L-Malate <=> H2O + Fumarate | cytosol | 4.2.1.2 | QQR16498_1 | -
fumarate reductase | Fumarate + Menaquinol 8 => Succinate + Menaquinone 8 | cytosol | 1.3.5.1 | (QQR15814_1 or QQR15897_1) and QQR15896_1 | -
Succinate:CoA ligase (ADP-forming) | ATP + CoA + Succinate <=> ADP + Phosphate + Succinyl-CoA | cytosol | 6.2.1.5 | - | -
fumarate reductase complex (i.e. FRD, involved in anaerobic respiration, repressed in aerobic respiration) | Succinate + Ubiquinone-8 => Fumarate + Ubiquinol-8 | cytosol | 1.3.5.1 | QQR15814_1 or QQR15897_1 | -
fumarate reductase | Fumarate + 2-Demethylmenaquinol 8 => Succinate + 2-Demethylmenaquinone 8 | cytosol | 1.3.5.1 | (QQR15814_1 or QQR15897_1) and QQR15896_1 | -
Succinic dehydrogenase | Succinate + Ubiquinone-6 => Fumarate + Ubiquinol-6 | cytosol | 1.3.5.1 | QQR15814_1 or QQR15897_1 | -
succinate dehydrogenase (menaquinol 7:0 proton) | Fumarate [cytosol] + mql7 [extracellular space] <=> Succinate [cytosol] + Menaquinone 7 [extracellular space] | several | 1.3.5.1 | (QQR15814_1 or QQR15897_1) and QQR15896_1 | -
succinate dehydrogenase (methylmenaquinol 7: 0proton) | Fumarate [cytosol] + methymenaquinol 7 [extracellular space] => Succinate [cytosol] + methylmenaquinone 7 [extracellular space] | several | 1.3.5.1 | (QQR15814_1 or QQR15897_1) and QQR15896_1 | -
Malate dehydrogenase (menaquinone 8 as acceptor) | L-Malate + Menaquinone 8 => Oxaloacetate + Menaquinol 8 | cytosol | 1.1.5.4, 1.1.3.3 | - | -
Itaconate:CoA ligase (ADP-forming) | H+ + ATP + CoA + Itaconate <=> ADP + Phosphate + Itaconyl-CoA | cytosol | 6.2.1.5 | - | -
FAD-dependent malate dehydrogenase | L-Malate + Ubiquinone-8 => Oxaloacetate + Ubiquinol-8 | cytosol | 1.1.5.4, 1.1.3.3 | - | -
MDH4 | L-Malate + Menaquinone6 => Oxaloacetate + Menaquinol6 | cytosol | 1.1.5.4, 1.1.3.3 | - | -

Genes: QQR16642_1, QQR18747_1, QQR16643_1, QQR16498_1, QQR16641_1, QQR15814_1, QQR15897_1, QQR15896_1

Subsystem: TCA cycle I (prokaryotic)